Pathway: Pantothenate and CoA biosynthesis - Bordetella pertussis B1917
KEGG pathway bpet00770
Organism: Bordetella pertussis B1917 (Prokaryotes > Bacteria > Betaproteobacteria > Bordetella)
The steps and any description are KEGG's general ones. This genome's genes are matched to them by orthology.
Class: Metabolism > Metabolism of cofactors and vitamins

Pantothenate biosynthesis, valine/L-aspartate => pantothenate (module M00119, complete in this genome):
1. L-Valine <=> 3-Methyl-2-oxobutanoic acid. L-Valine + 2-Oxoglutarate <=> 3-Methyl-2-oxobutanoic acid + L-Glutamate (R01214, EC 2.6.1.42). Catalysed by branched-chain amino acid aminotransferase: ilvE (B1917_3209), B1917_3351.
2. 3-Methyl-2-oxobutanoic acid => 2-Dehydropantoate. 5,10-Methylenetetrahydrofolate + 3-Methyl-2-oxobutanoic acid + H2O <=> Tetrahydrofolate + 2-Dehydropantoate (R01226, EC 2.1.2.11). Catalysed by 3-methyl-2-oxobutanoate hydroxymethyltransferase: panB (B1917_1001).
3. 2-Dehydropantoate <=> (R)-Pantoate. (R)-Pantoate + NADP+ <=> 2-Dehydropantoate + NADPH + H+ (R02472, EC 1.1.1.169). Catalysed by 2-dehydropantoate 2-reductase: B1917_2496.
4. New starting compound: L-Aspartate => beta-Alanine. L-Aspartate <=> beta-Alanine + CO2 (R00489, EC 4.1.1.11). Catalysed by aspartate 1-decarboxylase: panD (B1917_2019).
5. (R)-Pantoate + beta-Alanine => Pantothenate. ATP + (R)-Pantoate + beta-Alanine <=> AMP + Diphosphate + Pantothenate (R02473, EC 6.3.2.1). Catalysed by pantoate--beta-alanine ligase: panC (B1917_3832).

Coenzyme A biosynthesis, pantothenate => CoA (module M00120, complete in this genome):
1. Pantothenate => D-4'-Phosphopantothenate. ATP + Pantothenate <=> ADP + D-4'-Phosphopantothenate (R03018, EC 2.7.1.33). Catalysed by type III pantothenate kinase: baf (B1917_0100).
2. D-4'-Phosphopantothenate => (R)-4'-Phosphopantothenoyl-L-cysteine. CTP + D-4'-Phosphopantothenate + L-Cysteine <=> CMP + Diphosphate + (R)-4'-Phosphopantothenoyl-L-cysteine (R04231, EC 6.3.2.5). Catalysed by phosphopantothenoylcysteine decarboxylase / phosphopantothenate---cysteine ligase: dfp (B1917_2084).
3. (R)-4'-Phosphopantothenoyl-L-cysteine => Pantetheine 4'-phosphate. (R)-4'-Phosphopantothenoyl-L-cysteine <=> Pantetheine 4'-phosphate + CO2 (R03269, EC 4.1.1.36). Catalysed by phosphopantothenoylcysteine decarboxylase / phosphopantothenate---cysteine ligase: dfp.
4. Pantetheine 4'-phosphate <=> Dephospho-CoA. ATP + Pantetheine 4'-phosphate <=> Diphosphate + Dephospho-CoA (R03035, EC 2.7.7.3). Catalysed by pantetheine-phosphate adenylyltransferase: coaD (B1917_3252).
5. Dephospho-CoA => CoA. ATP + Dephospho-CoA <=> ADP + CoA (R00130, EC 2.7.1.24). Catalysed by dephospho-CoA kinase: coaE (B1917_3828).

Further reactions:
3-Aminopropanal => beta-Alanine. 3-Aminopropanal + NAD+ + H2O <=> beta-Alanine + NADH + H+ (R00904, EC 1.2.1.3). Catalysed by aldehyde dehydrogenase (NAD+): B1917_3598.
CoA + Apo-[acyl-carrier protein] => Acyl-carrier protein + Adenosine 3',5'-bisphosphate. CoA + Apo-[acyl-carrier protein] <=> Adenosine 3',5'-bisphosphate + Acyl-carrier protein (R01625, EC 2.7.8.7). Catalysed by holo-[acyl-carrier protein] synthase: acpS (B1917_1857).
Pyruvate => (S)-2-Acetolactate. (S)-2-Acetolactate + CO2 <=> 2 Pyruvate (R00226, EC 2.2.1.6). Catalysed by acetolactate synthase I/II/III large subunit: B1917_3600, B1917_1457, ilvG (B1917_1460), B1917_3234, ilvG (B1917_1654), ilvI (B1917_2955), B1917_3026, ilvB (B1917_3039), B1917_3050; acetolactate synthase I/III small subunit: ilvH (B1917_2956).
(S)-2-Acetolactate => (R)-2,3-Dihydroxy-3-methylbutanoate. (R)-2,3-Dihydroxy-3-methylbutanoate + NADP+ <=> (S)-2-Acetolactate + NADPH + H+ (R04439, EC 1.1.1.86). Catalysed by ketol-acid reductoisomerase: ilvC (B1917_2957).
(R)-2,3-Dihydroxy-3-methylbutanoate => 3-Methyl-2-oxobutanoic acid. (R)-2,3-Dihydroxy-3-methylbutanoate <=> 3-Methyl-2-oxobutanoic acid + H2O (R04441, EC 4.2.1.9). Catalysed by dihydroxy-acid dehydratase: ilvD (B1917_0787), ilvD (B1917_0293).
3-Ureidopropionate => beta-Alanine. 3-Ureidopropionate + H2O <=> beta-Alanine + CO2 + Ammonia (R00905, EC 3.5.1.6). Catalysed by beta-ureidopropionase / N-carbamoyl-L-amino-acid hydrolase: B1917_2209, amaB (B1917_1653).
Pantetheine => Pantetheine 4'-phosphate. ATP + Pantetheine <=> ADP + Pantetheine 4'-phosphate (R02971, EC 2.7.1.33). Catalysed by type III pantothenate kinase: baf.
N-((R)-Pantothenoyl)-L-cysteine => (R)-4'-Phosphopantothenoyl-L-cysteine. ATP + N-((R)-Pantothenoyl)-L-cysteine <=> ADP + (R)-4'-Phosphopantothenoyl-L-cysteine (R04391, EC 2.7.1.33). Catalysed by type III pantothenate kinase: baf.

Modules complete in this genome:
Valine/isoleucine biosynthesis, pyruvate => valine / 2-oxobutanoate => isoleucine (M00019)
Pantothenate biosynthesis, valine/L-aspartate => pantothenate (M00119)
Coenzyme A biosynthesis, pantothenate => CoA (M00120)
